One subsystem of GCF_001423055 (apachecolab/GEM-Generation-Pipeline), a genome-scale metabolic model of an organism or community that the file does not name: 9 reactions and 10 genes.
The model file names no subsystems; reactions are grouped by the subsystem or pathway that their identifiers have in BiGG, VMH, KEGG or MetaCyc, so a group may be only a fragment of its pathway.

1. Beta-glucosidase, EC 3.2.1.21, 3.2.1.74
   Cellobiose + H2O ⇌ 2 D-Glucose  (cytosol)
   Genes: WP_055790019.1 or WP_055793707.1 or WP_235577192.1

2. Maltose 6  phosphate glucosidase, EC 3.2.1.122
   H2O + Maltose 6'-phosphate ⇌ D-Glucose 6-phosphate + D-Glucose  (cytosol)

3. RXN-12960
   ATP + Maltose ⇌ ADP + H+ + Alpha-maltose 1-phosphate  (cytosol)
   Genes: WP_055789386.1 or WP_082481766.1

4. Maltosyltransferase  4 units specific
   2 Alpha-maltose 1-phosphate → Glycogen 4 units linear glucan + 2 Phosphate  (cytosol)

5. 1 4 alpha glucan branching enzyme  glyg4n   bglyg4n
   Glycogen 4 units linear glucan → Branching glycogen 4 units  (cytosol)

6. Glycogen debranching enzyme  bglyg4n   glyg4n
   Branching glycogen 4 units → Glycogen 4 units linear glucan  (cytosol)
   Genes: WP_055786231.1

7. Isoamylase
   Branching glycogen 4 units + H2O → Maltotetraose  (cytosol)
   Genes: WP_055786231.1

8. Alpha glucosidase, EC 3.2.1.20
   H2O + Maltose → 2 D-Glucose  (cytosol)
   Genes: WP_055793377.1 or WP_082481214.1 or WP_200930949.1

9. MNXR86162
   Maltose + Phosphate → H2O + Maltose 6'-phosphate  (cytosol)
   Genes: WP_082481674.1

Genes: WP_055790019.1, WP_055793707.1, WP_235577192.1, WP_055786231.1, WP_055789386.1, WP_082481766.1, WP_055793377.1, WP_082481214.1, WP_200930949.1, WP_082481674.1

Subsystem: Starch and sucrose metabolism